Klebsiella_aerogenes_MODEL (pavan-kumar-s/community_modelling): molybdenum cofactor biosynthesis
Organism: Klebsiella aerogenes
6 reactions and 6 genes.
The model file names no subsystems; reactions are grouped by the subsystem or pathway that their identifiers have in BiGG, VMH, KEGG or MetaCyc, so a group may be only a fragment of its pathway.

- PPi + Carboxyadenylated-MPT-synthases => ATP + MPT-Synthases in the cytosol. adenylyltransferase and sulfurtransferase MOCS3 (EC 2.7.7.80), encoded by Klebsiella_aerogenes.CDS.4077.
- Molybdopterin + 2 MPT-Synthases => H2O + 8-amino-2,12,12-trihydroxy-4,4a,5a,6,9,10,11,11a,12,12a-decahydro-[1,3,2]dioxaphosphinino[4',5':5,6]pyrano[3,2-g]pteridine 2-oxide + 2 Thiocarboxylated-MPT-synthases in the cytosol. thiocarboxylated molybdopterin synthase:cyclic pyranopterin monophosphate sulfurtransferase (EC 2.8.1.12), encoded by Klebsiella_aerogenes.CDS.4034.
- H2O + (8S)-3',8-cyclo-7,8-dihydroguanosine 5'-triphosphate <=> PPi + 8-amino-2,12,12-trihydroxy-4,4a,5a,6,9,10,11,11a,12,12a-decahydro-[1,3,2]dioxaphosphinino[4',5':5,6]pyrano[3,2-g]pteridine 2-oxide in the cytosol. rxn45996_c0 (EC 4.6.1.17), encoded by Klebsiella_aerogenes.CDS.4032.
- S-Adenosyl-L-methionine + GTP + A(H2) <=> L-Methionine + H+ + 5'-Deoxyadenosine + an oxidized electron carrier + (8S)-3',8-cyclo-7,8-dihydroguanosine 5'-triphosphate in the cytosol. rxn45425_c0 (EC 4.1.99.22), encoded by Klebsiella_aerogenes.CDS.4030.
- ATP + Molybdopterin <=> PPi + 5'-O-{[({[(5aR,8R,9aR)-2-amino-4-oxo-6-sulfanyl-7-sulfido-3,5,5a,8,9a,10-hexahydro-4H-pyrano[3,2-g]pteridin-8-yl]methoxy}phosphinato)oxy]phosphinato}adenosine in the cytosol. ATP:molybdopterin adenylyltransferase (EC 2.7.7.75), encoded by Klebsiella_aerogenes.CDS.2907.
- H+ + Molybdate + 5'-O-{[({[(5aR,8R,9aR)-2-amino-4-oxo-6-sulfanyl-7-sulfido-3,5,5a,8,9a,10-hexahydro-4H-pyrano[3,2-g]pteridin-8-yl]methoxy}phosphinato)oxy]phosphinato}adenosine => H2O + AMP + Mo-molybdopterin in the cytosol. adenylyl-molybdopterin:molybdate molybdate transferase (AMP-forming) (EC 2.10.1.1), encoded by Klebsiella_aerogenes.CDS.4078.

Genes: Klebsiella_aerogenes.CDS.4077, Klebsiella_aerogenes.CDS.4030, Klebsiella_aerogenes.CDS.4032, Klebsiella_aerogenes.CDS.4078, Klebsiella_aerogenes.CDS.4034, Klebsiella_aerogenes.CDS.2907